Biosynthesis of secondary metabolites - Pseudomonas aeruginosa PAO581 (part 1 of 3)
KEGG pathway paeo01110
Organism: Pseudomonas aeruginosa PAO581 (Prokaryotes > Bacteria > other Gammaproteobacteria > Pseudomonas)
The steps and any description are KEGG's general ones. This genome's genes are matched to them by orthology.
Class: Pathway map

[Valine/isoleucine biosynthesis, pyruvate => valine / 2-oxobutanoate => isoleucine (module M00019, complete in this genome)]
1) Pyruvate <=> (S)-2-Acetolactate. (S)-2-Acetolactate + CO2 <=> 2 Pyruvate (R00226, EC 2.2.1.6). Catalysed by acetolactate synthase I/II/III large subunit: M801_1457, M801_2098, M801_3494, M801_4178, ilvB (M801_4724); acetolactate synthase I/III small subunit: ilvN (M801_4723).
2) (S)-2-Acetolactate <=> 3-Hydroxy-3-methyl-2-oxobutanoic acid (R05071, EC 1.1.1.86). Catalysed by ketol-acid reductoisomerase: ilvC (M801_4722).
3) 3-Hydroxy-3-methyl-2-oxobutanoic acid <=> (R)-2,3-Dihydroxy-3-methylbutanoate. (R)-2,3-Dihydroxy-3-methylbutanoate + NADP+ <=> 3-Hydroxy-3-methyl-2-oxobutanoic acid + NADPH + H+ (R04440, EC 1.1.1.86). Catalysed by ketol-acid reductoisomerase: ilvC.
- Alternative to steps 2-3: (S)-2-Acetolactate => (R)-2,3-Dihydroxy-3-methylbutanoate. (R)-2,3-Dihydroxy-3-methylbutanoate + NADP+ <=> (S)-2-Acetolactate + NADPH + H+ (R04439, EC 1.1.1.86). Catalysed by ketol-acid reductoisomerase: ilvC.
4) (R)-2,3-Dihydroxy-3-methylbutanoate <=> 3-Methyl-2-oxobutanoic acid. (R)-2,3-Dihydroxy-3-methylbutanoate <=> 3-Methyl-2-oxobutanoic acid + H2O (R04441, EC 4.2.1.9). Catalysed by dihydroxy-acid dehydratase: ilvD (M801_362).
5) 3-Methyl-2-oxobutanoic acid <=> L-Valine. L-Valine + 2-Oxoglutarate <=> 3-Methyl-2-oxobutanoic acid + L-Glutamate (R01214, EC 2.6.1.42). Catalysed by branched-chain amino acid aminotransferase: ilvE (M801_5051).
6) New starting compound: 2-Oxobutanoate <=> (S)-2-Aceto-2-hydroxybutanoate. Pyruvate + 2-Oxobutanoate <=> (S)-2-Aceto-2-hydroxybutanoate + CO2 (R08648, EC 2.2.1.6). Catalysed by acetolactate synthase I/II/III large subunit: M801_1457, M801_2098, M801_3494, M801_4178, ilvB; acetolactate synthase I/III small subunit: ilvN.
7) (S)-2-Aceto-2-hydroxybutanoate <=> (R)-3-Hydroxy-3-methyl-2-oxopentanoate (R05069, EC 1.1.1.86). Catalysed by ketol-acid reductoisomerase: ilvC.
8) (R)-3-Hydroxy-3-methyl-2-oxopentanoate <=> (R)-2,3-Dihydroxy-3-methylpentanoate. (R)-2,3-Dihydroxy-3-methylpentanoate + NADP+ <=> (R)-3-Hydroxy-3-methyl-2-oxopentanoate + NADPH + H+ (R05068, EC 1.1.1.86). Catalysed by ketol-acid reductoisomerase: ilvC.
9) (R)-2,3-Dihydroxy-3-methylpentanoate <=> (S)-3-Methyl-2-oxopentanoic acid. (R)-2,3-Dihydroxy-3-methylpentanoate <=> (S)-3-Methyl-2-oxopentanoic acid + H2O (R05070, EC 4.2.1.9). Catalysed by dihydroxy-acid dehydratase: ilvD.
10) (S)-3-Methyl-2-oxopentanoic acid <=> L-Isoleucine. L-Isoleucine + 2-Oxoglutarate <=> (S)-3-Methyl-2-oxopentanoic acid + L-Glutamate (R02199, EC 2.6.1.42). Catalysed by branched-chain amino acid aminotransferase: ilvE.

[Heme biosynthesis, plants and bacteria, glutamate => heme (module M00121, complete in this genome)]
1) L-Glutamate <=> L-Glutamyl-tRNA(Glu). tRNA(Glu) + L-Glutamate + ATP <=> L-Glutamyl-tRNA(Glu) + Diphosphate + AMP (R05578, EC 6.1.1.17). Catalysed by glutamyl-tRNA synthetase: gltX (M801_3112).
2) L-Glutamyl-tRNA(Glu) <=> (S)-4-Amino-5-oxopentanoate. L-Glutamyl-tRNA(Glu) + NADPH + H+ <=> (S)-4-Amino-5-oxopentanoate + tRNA(Glu) + NADP+ (R04109, EC 1.2.1.70). Catalysed by glutamyl-tRNA reductase: hemA (M801_4686).
3) (S)-4-Amino-5-oxopentanoate <=> 5-Aminolevulinate. 5-Aminolevulinate <=> (S)-4-Amino-5-oxopentanoate (R02272, EC 5.4.3.8). Catalysed by glutamate-1-semialdehyde 2,1-aminomutase: hemL (M801_3973), M801_4084, M801_5575.
4) 5-Aminolevulinate <=> Porphobilinogen. 2 5-Aminolevulinate <=> Porphobilinogen + 2 H2O (R00036, EC 4.2.1.24). Catalysed by porphobilinogen synthase: hemB (M801_5287).
5) Porphobilinogen <=> Hydroxymethylbilane. 4 Porphobilinogen + H2O <=> Hydroxymethylbilane + 4 Ammonia (R00084, EC 2.5.1.61). Catalysed by hydroxymethylbilane synthase: hemC (M801_5305).
6) Hydroxymethylbilane <=> Uroporphyrinogen III. Hydroxymethylbilane <=> Uroporphyrinogen III + H2O (R03165, EC 4.2.1.75). Catalysed by uroporphyrinogen-III synthase: M801_5304.
7) Uroporphyrinogen III <=> Coproporphyrinogen III. Uroporphyrinogen III <=> Coproporphyrinogen III + 4 CO2 (R03197, EC 4.1.1.37). Catalysed by uroporphyrinogen decarboxylase: hemE (M801_5072).
8) Coproporphyrinogen III <=> Protoporphyrinogen IX. Coproporphyrinogen III + Oxygen <=> Protoporphyrinogen IX + 2 CO2 + 2 H2O (R03220, EC 1.3.3.3). Catalysed by coproporphyrinogen III oxidase: hemF (M801_24). Alternatively: Coproporphyrinogen III + 2 S-Adenosyl-L-methionine <=> Protoporphyrinogen IX + 2 CO2 + 2 L-Methionine + 2 5'-Deoxyadenosine (R06895, EC 1.3.98.3). Catalysed by oxygen-independent coproporphyrinogen III oxidase: hemN (M801_1587).
9) Protoporphyrinogen IX => Protoporphyrin. Protoporphyrinogen IX + 3 Acceptor <=> Protoporphyrin + 3 Reduced acceptor (R12605, EC 1.3.99.-). Catalysed by protoporphyrinogen IX oxidase: M801_675.
10) Protoporphyrin <=> Heme. Protoporphyrin + Fe2+ <=> Heme + 2 H+ (R00310, EC 4.98.1.1). Catalysed by protoporphyrin/coproporphyrin ferrochelatase: hemH (M801_4675).

[Riboflavin biosynthesis, plants and bacteria, GTP => riboflavin/FMN/FAD (module M00125, complete in this genome)]
1) GTP <=> 2,5-Diamino-6-(5-phospho-D-ribosylamino)pyrimidin-4(3H)-one. GTP + 4 H2O <=> Formate + 2,5-Diamino-6-(5-phospho-D-ribosylamino)pyrimidin-4(3H)-one + 2 Orthophosphate (R00425, EC 3.5.4.25). Catalysed by GTP cyclohydrolase II: ribA (M801_4042); 3,4-dihydroxy 2-butanone 4-phosphate synthase / GTP cyclohydrolase II: ribB (M801_4049).
2) 2,5-Diamino-6-(5-phospho-D-ribosylamino)pyrimidin-4(3H)-one <=> 5-Amino-6-(5'-phosphoribosylamino)uracil. 2,5-Diamino-6-(5-phospho-D-ribosylamino)pyrimidin-4(3H)-one + H2O <=> 5-Amino-6-(5'-phosphoribosylamino)uracil + Ammonia (R03459, EC 3.5.4.26). Catalysed by diaminohydroxyphosphoribosylaminopyrimidine deaminase / 5-amino-6-(5-phosphoribosylamino)uracil reductase: ribD (M801_4051).
3) 5-Amino-6-(5'-phosphoribosylamino)uracil <=> 5-Amino-6-(5'-phospho-D-ribitylamino)uracil. 5-Amino-6-(5'-phospho-D-ribitylamino)uracil + NADP+ <=> 5-Amino-6-(5'-phosphoribosylamino)uracil + NADPH + H+ (R03458, EC 1.1.1.193). Catalysed by diaminohydroxyphosphoribosylaminopyrimidine deaminase / 5-amino-6-(5-phosphoribosylamino)uracil reductase: ribD.
4) 5-Amino-6-(5'-phospho-D-ribitylamino)uracil <=> 5-Amino-6-(1-D-ribitylamino)uracil. 5-Amino-6-(5'-phospho-D-ribitylamino)uracil + H2O <=> 5-Amino-6-(1-D-ribitylamino)uracil + Orthophosphate (R07280, EC 3.1.3.104). Catalysed by FMN hydrolase / 5-amino-6-(5-phospho-D-ribitylamino)uracil phosphatase: M801_5326.
5) New starting compound: D-Ribulose 5-phosphate <=> L-3,4-Dihydroxybutan-2-one 4-phosphate. D-Ribulose 5-phosphate <=> L-3,4-Dihydroxybutan-2-one 4-phosphate + Formate (R07281, EC 4.1.99.12). Catalysed by 3,4-dihydroxy 2-butanone 4-phosphate synthase / GTP cyclohydrolase II: ribB.
6) 5-Amino-6-(1-D-ribitylamino)uracil + L-3,4-Dihydroxybutan-2-one 4-phosphate <=> 6,7-Dimethyl-8-(D-ribityl)lumazine. 5-Amino-6-(1-D-ribitylamino)uracil + L-3,4-Dihydroxybutan-2-one 4-phosphate <=> 6,7-Dimethyl-8-(D-ribityl)lumazine + 2 H2O + Orthophosphate (R04457, EC 2.5.1.78). Catalysed by 6,7-dimethyl-8-ribityllumazine synthase: ribH (M801_4048).
7) 6,7-Dimethyl-8-(D-ribityl)lumazine <=> Riboflavin. 2 6,7-Dimethyl-8-(D-ribityl)lumazine <=> Riboflavin + 5-Amino-6-(1-D-ribitylamino)uracil (R00066, EC 2.5.1.9). Catalysed by riboflavin synthase: ribE (M801_4050).
8) Riboflavin <=> FMN. ATP + Riboflavin <=> ADP + FMN (R00549, EC 2.7.1.26). Catalysed by riboflavin kinase / FMN adenylyltransferase: ribF (M801_4576).
9) FMN <=> FAD. ATP + FMN <=> Diphosphate + FAD (R00161, EC 2.7.7.2). Catalysed by riboflavin kinase / FMN adenylyltransferase: ribF.

[Histidine biosynthesis, PRPP => histidine (module M00026, complete in this genome)]
1) 5-Phospho-alpha-D-ribose 1-diphosphate <=> 1-(5-Phospho-D-ribosyl)-ATP. 1-(5-Phospho-D-ribosyl)-ATP + Diphosphate <=> ATP + 5-Phospho-alpha-D-ribose 1-diphosphate (R01071, EC 2.4.2.17). Catalysed by ATP phosphoribosyltransferase: hisG (M801_4459); ATP phosphoribosyltransferase regulatory subunit: hisZ (M801_4976).
2) 1-(5-Phospho-D-ribosyl)-ATP <=> Phosphoribosyl-AMP. 1-(5-Phospho-D-ribosyl)-ATP + H2O <=> Phosphoribosyl-AMP + Diphosphate (R04035, EC 3.6.1.31). Catalysed by phosphoribosyl-ATP pyrophosphohydrolase: hisE (M801_5105).
3) Phosphoribosyl-AMP <=> 5-(5-Phospho-D-ribosylaminoformimino)-1-(5-phosphoribosyl)-imidazole-4-carboxamide. Phosphoribosyl-AMP + H2O <=> 5-(5-Phospho-D-ribosylaminoformimino)-1-(5-phosphoribosyl)-imidazole-4-carboxamide (R04037, EC 3.5.4.19). Catalysed by phosphoribosyl-AMP cyclohydrolase: M801_5104.
4) 5-(5-Phospho-D-ribosylaminoformimino)-1-(5-phosphoribosyl)-imidazole-4-carboxamide <=> N-(5'-Phospho-D-1'-ribulosylformimino)-5-amino-1-(5''-phospho-D-ribosyl)-4-imidazolecarboxamide (R04640, EC 5.3.1.16). Catalysed by phosphoribosylformimino-5-aminoimidazole carboxamide ribotide isomerase: hisA (M801_5179).
5) N-(5'-Phospho-D-1'-ribulosylformimino)-5-amino-1-(5''-phospho-D-ribosyl)-4-imidazolecarboxamide <=> D-erythro-1-(Imidazol-4-yl)glycerol 3-phosphate. N-(5'-Phospho-D-1'-ribulosylformimino)-5-amino-1-(5''-phospho-D-ribosyl)-4-imidazolecarboxamide + L-Glutamine <=> D-erythro-1-(Imidazol-4-yl)glycerol 3-phosphate + 1-(5'-Phosphoribosyl)-5-amino-4-imidazolecarboxamide + L-Glutamate (R04558, EC 4.3.2.10). Catalysed by imidazole glycerol-phosphate synthase subunit HisF: wbuZ (M801_3128), hisF (M801_5178); imidazole glycerol-phosphate synthase subunit HisH: hisH (M801_5181).
6) D-erythro-1-(Imidazol-4-yl)glycerol 3-phosphate <=> 3-(Imidazol-4-yl)-2-oxopropyl phosphate. D-erythro-1-(Imidazol-4-yl)glycerol 3-phosphate <=> 3-(Imidazol-4-yl)-2-oxopropyl phosphate + H2O (R03457, EC 4.2.1.19). Catalysed by imidazoleglycerol-phosphate dehydratase: M801_5182.
7) 3-(Imidazol-4-yl)-2-oxopropyl phosphate <=> L-Histidinol phosphate. L-Histidinol phosphate + 2-Oxoglutarate <=> 3-(Imidazol-4-yl)-2-oxopropyl phosphate + L-Glutamate (R03243, EC 2.6.1.9). Catalysed by histidinol-phosphate aminotransferase: M801_2468, hisC (M801_3141), hisC (M801_4457).
8) L-Histidinol phosphate <=> L-Histidinol. Reaction R03013. No gene is listed for this step.
9) L-Histidinol <=> L-Histidinal. L-Histidinol + NAD+ <=> L-Histidinal + NADH + H+ (R03012, EC 1.1.1.23). Catalysed by histidinol dehydrogenase: hisD (M801_4458).
10) L-Histidinal <=> L-Histidine. L-Histidinal + H2O + NAD+ <=> L-Histidine + NADH + H+ (R01163, EC 1.1.1.23). Catalysed by histidinol dehydrogenase: hisD.

[Ubiquinone biosynthesis, prokaryotes, chorismate (+ polyprenyl-PP) => ubiquinol (module M00117, complete in this genome)]
1) Chorismate <=> 4-Hydroxybenzoate. 4-Hydroxybenzoate + Pyruvate <=> Chorismate (R01302, EC 4.1.3.40). Catalysed by chorismate lyase: M801_5402.
2) 4-Hydroxybenzoate + all-trans-Polyprenyl diphosphate <=> 4-Hydroxy-3-polyprenylbenzoate. all-trans-Polyprenyl diphosphate + 4-Hydroxybenzoate <=> 4-Hydroxy-3-polyprenylbenzoate + Diphosphate (R05000, EC 2.5.1.39). Catalysed by 4-hydroxybenzoate polyprenyltransferase: ubiA (M801_5403).
3) 4-Hydroxy-3-polyprenylbenzoate <=> 2-Polyprenylphenol. 2-Polyprenylphenol + CO2 <=> 4-Hydroxy-3-polyprenylbenzoate (R04985, EC 4.1.1.98). Catalysed by 4-hydroxy-3-polyprenylbenzoate decarboxylase: ubiD (M801_5281); flavin prenyltransferase: M801_4014.
4) 2-Polyprenylphenol <=> 2-Polyprenyl-6-hydroxyphenol. 2-Polyprenylphenol + NADPH + H+ + Oxygen <=> 2-Polyprenyl-6-hydroxyphenol + NADP+ + H2O (R08768, EC 1.14.13.240). Catalysed by 2-polyprenylphenol 6-hydroxylase: M801_5264.
5) 2-Polyprenyl-6-hydroxyphenol <=> 2-Polyprenyl-6-methoxyphenol. 2-Polyprenyl-6-hydroxyphenol + S-Adenosyl-L-methionine <=> 2-Polyprenyl-6-methoxyphenol + S-Adenosyl-L-homocysteine (R08769, EC 2.1.1.222). Catalysed by 2-polyprenyl-6-hydroxyphenyl methylase / 3-demethylubiquinone-9 3-methyltransferase: ubiG (M801_3147).
6) 2-Polyprenyl-6-methoxyphenol <=> 2-Methoxy-6-all-trans-polyprenyl-1,4-benzoquinol. 2-Polyprenyl-6-methoxyphenol + Oxygen <=> 2-Methoxy-6-all-trans-polyprenyl-1,4-benzoquinol + H2O (R12658, EC 1.14.13.-). Catalysed by 2-octaprenyl-6-methoxyphenol hydroxylase: ubiH (M801_5266).
7) 2-Methoxy-6-all-trans-polyprenyl-1,4-benzoquinol <=> 5-Methoxy-2-methyl-3-(all-trans-polyprenyl)benzene-1,4-diol. S-Adenosyl-L-methionine + 2-Methoxy-6-all-trans-polyprenyl-1,4-benzoquinol <=> S-Adenosyl-L-homocysteine + 5-Methoxy-2-methyl-3-(all-trans-polyprenyl)benzene-1,4-diol (R09737, EC 2.1.1.201). Catalysed by demethylmenaquinone methyltransferase / 2-methoxy-6-polyprenyl-1,4-benzoquinol methylase: M801_5101.
8) 5-Methoxy-2-methyl-3-(all-trans-polyprenyl)benzene-1,4-diol <=> 3-Demethylubiquinol. 5-Methoxy-2-methyl-3-(all-trans-polyprenyl)benzene-1,4-diol + Reduced acceptor + Oxygen <=> 3-Demethylubiquinol + Acceptor + H2O (R12067, EC 1.14.99.60). Catalysed by 3-demethoxyubiquinol 3-hydroxylase: coq7 (M801_669).
9) 3-Demethylubiquinol <=> Ubiquinol. S-Adenosyl-L-methionine + 3-Demethylubiquinol <=> S-Adenosyl-L-homocysteine + Ubiquinol (R12657, EC 2.1.1.64). Catalysed by 2-polyprenyl-6-hydroxyphenyl methylase / 3-demethylubiquinone-9 3-methyltransferase: ubiG.

[Siroheme biosynthesis, glutamyl-tRNA => siroheme (module M00846, complete in this genome)]
1) L-Glutamyl-tRNA(Glu) <=> (S)-4-Amino-5-oxopentanoate. Reaction R04109 (hemA), as in step 2 of module M00121.
2) (S)-4-Amino-5-oxopentanoate <=> 5-Aminolevulinate. Reaction R02272 (hemL, M801_4084, M801_5575), as in step 3 of module M00121.
3) 5-Aminolevulinate <=> Porphobilinogen. Reaction R00036 (hemB), as in step 4 of module M00121.
4) Porphobilinogen <=> Hydroxymethylbilane. Reaction R00084 (hemC), as in step 5 of module M00121.
5) Hydroxymethylbilane <=> Uroporphyrinogen III. Reaction R03165 (M801_5304), as in step 6 of module M00121.
6) Uroporphyrinogen III <=> Precorrin 2. 2 S-Adenosyl-L-methionine + Uroporphyrinogen III <=> 2 S-Adenosyl-L-homocysteine + Precorrin 2 (R03194, EC 2.1.1.107). Catalysed by uroporphyrin-III C-methyltransferase / precorrin-2 dehydrogenase / sirohydrochlorin ferrochelatase: cobA (M801_2557); uroporphyrin-III C-methyltransferase: cobA (M801_1825), cobA (M801_522); uroporphyrin-III C-methyltransferase: M801_5303.
7) Precorrin 2 <=> Sirohydrochlorin. Precorrin 2 + NAD+ <=> Sirohydrochlorin + NADH + H+ (R03947, EC 1.3.1.76). Catalysed by uroporphyrin-III C-methyltransferase / precorrin-2 dehydrogenase / sirohydrochlorin ferrochelatase: cobA.
8) Sirohydrochlorin <=> Siroheme. Siroheme + 2 H+ <=> Fe2+ + Sirohydrochlorin (R02864, EC 4.99.1.4). Catalysed by uroporphyrin-III C-methyltransferase / precorrin-2 dehydrogenase / sirohydrochlorin ferrochelatase: cobA.

[Pyocyanine biosynthesis, chorismate => pyocyanine (module M00835, complete in this genome)]
1) Chorismate <=> 2-Amino-2-deoxyisochorismate. 2-Amino-2-deoxyisochorismate + L-Glutamate <=> Chorismate + L-Glutamine (R08956, EC 2.6.1.86). Catalysed by 2-amino-4-deoxychorismate synthase: M801_1962, M801_4212.
2) 2-Amino-2-deoxyisochorismate <=> (5S,6S)-6-Amino-5-hydroxycyclohexa-1,3-diene-1-carboxylate. 2-Amino-2-deoxyisochorismate + H2O <=> (5S,6S)-6-Amino-5-hydroxycyclohexa-1,3-diene-1-carboxylate + Pyruvate (R11463, EC 3.3.2.15). Catalysed by trans-2,3-dihydro-3-hydroxyanthranilic acid synthase: M801_1961, M801_4211.
3) (5S,6S)-6-Amino-5-hydroxycyclohexa-1,3-diene-1-carboxylate <=> (1R,6S)-6-Amino-5-oxocyclohex-2-ene-1-carboxylate (R09707, EC 5.3.3.17). Catalysed by trans-2,3-dihydro-3-hydroxyanthranilate isomerase: phzF (M801_1963), phzF (M801_4213), M801_4744.
4) (1R,6S)-6-Amino-5-oxocyclohex-2-ene-1-carboxylate <=> (1R,5aS,6R)-4a-Hydroxy-1,4,4a,5,5a,6,9,10a-octahydrophenazine-1,6-dicarboxylate. 2 (1R,6S)-6-Amino-5-oxocyclohex-2-ene-1-carboxylate <=> (1R,5aS,6R)-4a-Hydroxy-1,4,4a,5,5a,6,9,10a-octahydrophenazine-1,6-dicarboxylate + H2O (R11568). Catalysed by phenazine biosynthesis protein: phzB2 (M801_1958), phzB2 (M801_1959), phzB2 (M801_4208), phzB2 (M801_4209).
5) (1R,5aS,6R)-4a-Hydroxy-1,4,4a,5,5a,6,9,10a-octahydrophenazine-1,6-dicarboxylate <=> (1R,6R)-1,4,5,5a,6,9-Hexahydrophenazine-1,6-dicarboxylate. (1R,5aS,6R)-4a-Hydroxy-1,4,4a,5,5a,6,9,10a-octahydrophenazine-1,6-dicarboxylate <=> (1R,6R)-1,4,5,5a,6,9-Hexahydrophenazine-1,6-dicarboxylate + H2O (R11569). Catalysed by phenazine biosynthesis protein: phzB2.
6) (1R,6R)-1,4,5,5a,6,9-Hexahydrophenazine-1,6-dicarboxylate => (1R,10aS)-1,4,10,10a-Tetrahydrophenazine-1-carboxylate. (1R,6R)-1,4,5,5a,6,9-Hexahydrophenazine-1,6-dicarboxylate + Oxygen <=> (1R,10aS)-1,4,10,10a-Tetrahydrophenazine-1-carboxylate + Hydrogen peroxide + CO2 (R11570). Non-enzymatic.
7) (1R,10aS)-1,4,10,10a-Tetrahydrophenazine-1-carboxylate <=> (10aS)-10,10a-Dihydrophenazine-1-carboxylate. (1R,10aS)-1,4,10,10a-Tetrahydrophenazine-1-carboxylate + Oxygen <=> (10aS)-10,10a-Dihydrophenazine-1-carboxylate + Hydrogen peroxide (R11491, EC 1.10.3.16). Catalysed by dihydrophenazinedicarboxylate synthase: pdxH (M801_1964), pdxH (M801_4214).
8) (10aS)-10,10a-Dihydrophenazine-1-carboxylate <=> 5,10-Dihydrophenazine-1-carboxylate (R11576). Non-enzymatic.
9) 5,10-Dihydrophenazine-1-carboxylate => Phenazine-1-carboxylate. 5,10-Dihydrophenazine-1-carboxylate + Oxygen <=> Phenazine-1-carboxylate + Hydrogen peroxide (R11577). Non-enzymatic.
10) Phenazine-1-carboxylate <=> 5-Methylphenazine-1-carboxylate. S-Adenosyl-L-methionine + Phenazine-1-carboxylate + H+ <=> S-Adenosyl-L-homocysteine + 5-Methylphenazine-1-carboxylate (R11533, EC 2.1.1.327). Catalysed by phenazine-1-carboxylate N-methyltransferase: M801_4207.
11) 5-Methylphenazine-1-carboxylate <=> Pyocyanine. 5-Methylphenazine-1-carboxylate + NADH + Oxygen <=> Pyocyanine + NAD+ + CO2 + H2O (R11346, EC 1.14.13.218). Catalysed by 5-methylphenazine-1-carboxylate 1-monooxygenase: M801_4215.

[Ubiquinone biosynthesis, O2-independent, prokaryotes, chorismate (+ polyprenyl-PP) => ubiquinol (module M00989, complete in this genome)]
1) Chorismate <=> 4-Hydroxybenzoate. Reaction R01302 (M801_5402), as in step 1 of module M00117.
2) 4-Hydroxybenzoate + all-trans-Polyprenyl diphosphate <=> 4-Hydroxy-3-polyprenylbenzoate. Reaction R05000 (ubiA), as in step 2 of module M00117.
3) 4-Hydroxy-3-polyprenylbenzoate <=> 2-Polyprenylphenol. Reaction R04985 (ubiD, M801_4014), as in step 3 of module M00117.
4) 2-Polyprenylphenol <=> 2-Polyprenyl-6-hydroxyphenol. 2-Polyprenylphenol + Prephenate + Acceptor <=> 2-Polyprenyl-6-hydroxyphenol + Phenylpyruvate + CO2 + Reduced acceptor (R13439, EC 1.97.1.15). Catalysed by 2-(all-trans-polyprenyl)phenol 6-hydroxylase (prephenate) UbiU: M801_3908; 2-(all-trans-polyprenyl)phenol 6-hydroxylase (prephenate) UbiV: M801_3907.
5) 2-Polyprenyl-6-hydroxyphenol <=> 2-Polyprenyl-6-methoxyphenol. Reaction R08769 (ubiG), as in step 5 of module M00117.
6) 2-Polyprenyl-6-methoxyphenol <=> 2-Methoxy-6-all-trans-polyprenyl-1,4-benzoquinol. 2-Polyprenyl-6-methoxyphenol + Prephenate + Acceptor <=> 2-Methoxy-6-all-trans-polyprenyl-1,4-benzoquinol + Phenylpyruvate + CO2 + Reduced acceptor (R13440, EC 1.97.1.15). Catalysed by 2-(all-trans-polyprenyl)phenol 6-hydroxylase (prephenate) UbiU: M801_3908; 2-(all-trans-polyprenyl)phenol 6-hydroxylase (prephenate) UbiV: M801_3907.
7) 2-Methoxy-6-all-trans-polyprenyl-1,4-benzoquinol <=> 5-Methoxy-2-methyl-3-(all-trans-polyprenyl)benzene-1,4-diol. Reaction R09737 (M801_5101), as in step 7 of module M00117.
8) 5-Methoxy-2-methyl-3-(all-trans-polyprenyl)benzene-1,4-diol <=> 3-Demethylubiquinol. 5-Methoxy-2-methyl-3-(all-trans-polyprenyl)benzene-1,4-diol + Prephenate + Acceptor <=> 3-Demethylubiquinol + Phenylpyruvate + CO2 + Reduced acceptor (R13441, EC 1.97.1.15). Catalysed by 2-(all-trans-polyprenyl)phenol 6-hydroxylase (prephenate) UbiU: M801_3908; 2-(all-trans-polyprenyl)phenol 6-hydroxylase (prephenate) UbiV: M801_3907.
9) 3-Demethylubiquinol <=> Ubiquinol. Reaction R12657 (ubiG), as in step 9 of module M00117.

[PQS (Pseudomonas quinolone signal) biosynthesis, anthranilate (+ octanoyl-CoA) => HHQ => PQS (module M01065, complete in this genome)]
1) Anthranilate <=> Anthraniloyl-CoA. ATP + Anthranilate + CoA <=> AMP + Diphosphate + Anthraniloyl-CoA (R00982, EC 6.2.1.32). Catalysed by anthranilate-CoA ligase: M801_1029.
2) Anthraniloyl-CoA <=> S-Anthraniloyl-L-cysteinyl-protein. Anthraniloyl-CoA + L-Cysteinyl-protein <=> S-Anthraniloyl-L-cysteinyl-protein + CoA (R11586, EC 2.3.1.262). Catalysed by anthraniloyl-CoA anthraniloyltransferase: pqsD (M801_1032).
3) S-Anthraniloyl-L-cysteinyl-protein <=> (2-Aminobenzoyl)acetyl-CoA. S-Anthraniloyl-L-cysteinyl-protein + Malonyl-CoA <=> (2-Aminobenzoyl)acetyl-CoA + CO2 + S-Anthraniloyl-L-cysteinyl-protein (R11587, EC 2.3.1.262). Catalysed by anthraniloyl-CoA anthraniloyltransferase: pqsD.
4) (2-Aminobenzoyl)acetyl-CoA <=> (2-Aminobenzoyl)acetate. (2-Aminobenzoyl)acetyl-CoA + H2O <=> (2-Aminobenzoyl)acetate + CoA (R11542, EC 3.1.2.32). Catalysed by 2-aminobenzoylacetyl-CoA thioesterase: M801_1033.
5) New starting compound: Octanoyl-CoA <=> S-Octanoyl-L-cysteinyl-protein. Octanoyl-CoA + L-Cysteinyl-protein <=> S-Octanoyl-L-cysteinyl-protein + CoA (R10590, EC 2.3.1.230). Catalysed by 2-heptyl-4(1H)-quinolone synthase subunit PqsB: M801_1030; 2-heptyl-4(1H)-quinolone synthase subunit PqsC: M801_1031.
6) S-Octanoyl-L-cysteinyl-protein + (2-Aminobenzoyl)acetate <=> 1-(2-Aminophenyl)decane-1,3-dione. S-Octanoyl-L-cysteinyl-protein + (2-Aminobenzoyl)acetate <=> 1-(2-Aminophenyl)decane-1,3-dione + CO2 + L-Cysteinyl-protein (R11589, EC 2.3.1.230). Catalysed by 2-heptyl-4(1H)-quinolone synthase subunit PqsB: M801_1030; 2-heptyl-4(1H)-quinolone synthase subunit PqsC: M801_1031.
7) 1-(2-Aminophenyl)decane-1,3-dione <=> 2-Heptyl-4(1H)-quinolone. 1-(2-Aminophenyl)decane-1,3-dione <=> 2-Heptyl-4(1H)-quinolone + H2O (R11590, EC 2.3.1.230). Catalysed by 2-heptyl-4(1H)-quinolone synthase subunit PqsB: M801_1030; 2-heptyl-4(1H)-quinolone synthase subunit PqsC: M801_1031.
8) 2-Heptyl-4(1H)-quinolone <=> 2-Heptyl-3-hydroxy-quinolone. 2-Heptyl-4(1H)-quinolone + NADH + H+ + Oxygen <=> 2-Heptyl-3-hydroxy-quinolone + NAD+ + H2O (R10467, EC 1.14.13.182). Catalysed by 2-heptyl-3-hydroxy-4(1H)-quinolone synthase: M801_2532.

[Shikimate pathway, phosphoenolpyruvate + erythrose-4P => chorismate (module M00022, complete in this genome)]
1) Phosphoenolpyruvate + D-Erythrose 4-phosphate <=> 2-Dehydro-3-deoxy-D-arabino-heptonate 7-phosphate. Phosphoenolpyruvate + D-Erythrose 4-phosphate + H2O <=> 2-Dehydro-3-deoxy-D-arabino-heptonate 7-phosphate + Orthophosphate (R01826, EC 2.5.1.54). Catalysed by 3-deoxy-7-phosphoheptulonate synthase: M801_1797, M801_1960, M801_2810, M801_2912, M801_4210.
2) 2-Dehydro-3-deoxy-D-arabino-heptonate 7-phosphate <=> 3-Dehydroquinate. 2-Dehydro-3-deoxy-D-arabino-heptonate 7-phosphate <=> 3-Dehydroquinate + Orthophosphate (R03083, EC 4.2.3.4). Catalysed by 3-dehydroquinate synthase: aroB (M801_5076).
3) 3-Dehydroquinate <=> 3-Dehydroshikimate. 3-Dehydroquinate <=> 3-Dehydroshikimate + H2O (R03084, EC 4.2.1.10). Catalysed by 3-dehydroquinate dehydratase II: aroQ (M801_251), aroQ (M801_4881).
4) 3-Dehydroshikimate <=> Shikimate. Shikimate + NADP+ <=> 3-Dehydroshikimate + NADPH + H+ (R02413, EC 1.1.1.25). Catalysed by shikimate dehydrogenase: aroE (M801_25).
5) Shikimate <=> Shikimate 3-phosphate. ATP + Shikimate <=> ADP + Shikimate 3-phosphate (R02412, EC 2.7.1.71). Catalysed by shikimate kinase: M801_5077.
6) Shikimate 3-phosphate <=> 5-O-(1-Carboxyvinyl)-3-phosphoshikimate. Phosphoenolpyruvate + Shikimate 3-phosphate <=> Orthophosphate + 5-O-(1-Carboxyvinyl)-3-phosphoshikimate (R03460, EC 2.5.1.19). Catalysed by cyclohexadieny/prephenate dehydrogenase / 3-phosphoshikimate 1-carboxyvinyltransferase: aroA (M801_3140).
7) 5-O-(1-Carboxyvinyl)-3-phosphoshikimate <=> Chorismate. 5-O-(1-Carboxyvinyl)-3-phosphoshikimate <=> Chorismate + Orthophosphate (R01714, EC 4.2.3.5). Catalysed by chorismate synthase: aroC (M801_1726).

[Tryptophan biosynthesis, chorismate => tryptophan (module M00023, complete in this genome)]
1) Chorismate <=> Anthranilate. Chorismate + Ammonia <=> Anthranilate + Pyruvate + H2O (R00985, EC 4.1.3.27). Catalysed by anthranilate synthase component I: trpE (M801_1034), trpE (M801_624); anthranilate synthase component II: M801_1036, trpG (M801_663). Alternatively: Chorismate + L-Glutamine <=> Anthranilate + Pyruvate + L-Glutamate (R00986, EC 4.1.3.27). Catalysed by anthranilate synthase component I: trpE; anthranilate synthase component II: M801_1036, trpG.
2) Anthranilate <=> N-(5-Phospho-D-ribosyl)anthranilate. N-(5-Phospho-D-ribosyl)anthranilate + Diphosphate <=> Anthranilate + 5-Phospho-alpha-D-ribose 1-diphosphate (R01073, EC 2.4.2.18). Catalysed by anthranilate phosphoribosyltransferase: trpD (M801_664).
3) N-(5-Phospho-D-ribosyl)anthranilate <=> 1-(2-Carboxyphenylamino)-1-deoxy-D-ribulose 5-phosphate (R03509, EC 5.3.1.24). Catalysed by phosphoribosylanthranilate isomerase: M801_3087.
4) 1-(2-Carboxyphenylamino)-1-deoxy-D-ribulose 5-phosphate <=> Indoleglycerol phosphate. 1-(2-Carboxyphenylamino)-1-deoxy-D-ribulose 5-phosphate <=> Indoleglycerol phosphate + CO2 + H2O (R03508, EC 4.1.1.48). Catalysed by indole-3-glycerol phosphate synthase: M801_665.
5) Indoleglycerol phosphate <=> L-Tryptophan. L-Serine + Indoleglycerol phosphate <=> L-Tryptophan + D-Glyceraldehyde 3-phosphate + H2O (R02722, EC 4.2.1.20). Catalysed by tryptophan synthase alpha chain: trpA (M801_36); tryptophan synthase beta chain: trpB (M801_37).

[Threonine biosynthesis, aspartate => homoserine => threonine (module M00018, complete in this genome)]
1) L-Aspartate <=> 4-Phospho-L-aspartate. ATP + L-Aspartate <=> ADP + 4-Phospho-L-aspartate (R00480, EC 2.7.2.4). Catalysed by aspartate kinase: M801_932.
2) 4-Phospho-L-aspartate <=> L-Aspartate 4-semialdehyde. L-Aspartate 4-semialdehyde + Orthophosphate + NADP+ <=> 4-Phospho-L-aspartate + NADPH + H+ (R02291, EC 1.2.1.11). Catalysed by aspartate-semialdehyde dehydrogenase: asd (M801_3091).
3) L-Aspartate 4-semialdehyde <=> L-Homoserine. L-Homoserine + NAD+ <=> L-Aspartate 4-semialdehyde + NADH + H+ (R01773, EC 1.1.1.3). Catalysed by homoserine dehydrogenase: M801_3725. Alternatively: L-Homoserine + NADP+ <=> L-Aspartate 4-semialdehyde + NADPH + H+ (R01775, EC 1.1.1.3). Catalysed by homoserine dehydrogenase: M801_3725.
4) L-Homoserine <=> O-Phospho-L-homoserine. ATP + L-Homoserine <=> ADP + O-Phospho-L-homoserine (R01771, EC 2.7.1.39). Catalysed by phosphoserine / homoserine phosphotransferase: thrH (M801_1804); homoserine kinase type II: thrB (M801_5547).
5) O-Phospho-L-homoserine <=> L-Threonine. O-Phospho-L-homoserine + H2O <=> L-Threonine + Orthophosphate (R01466, EC 4.2.3.1). Catalysed by threonine synthase: thrC (M801_3724).

[Pantothenate biosynthesis, valine/L-aspartate => pantothenate (module M00119, complete in this genome)]
1) L-Valine <=> 3-Methyl-2-oxobutanoic acid. Reaction R01214 (ilvE), as in step 5 of module M00019.
2) 3-Methyl-2-oxobutanoic acid <=> 2-Dehydropantoate. 5,10-Methylenetetrahydrofolate + 3-Methyl-2-oxobutanoic acid + H2O <=> Tetrahydrofolate + 2-Dehydropantoate (R01226, EC 2.1.2.11). Catalysed by 3-methyl-2-oxobutanoate hydroxymethyltransferase: panB (M801_1642), panB (M801_4758).
3) 2-Dehydropantoate <=> (R)-Pantoate. (R)-Pantoate + NADP+ <=> 2-Dehydropantoate + NADPH + H+ (R02472, EC 1.1.1.169). Catalysed by 2-dehydropantoate 2-reductase: M801_1799, M801_4407.
4) New starting compound: L-Aspartate <=> beta-Alanine. L-Aspartate <=> beta-Alanine + CO2 (R00489, EC 4.1.1.11). Catalysed by aspartate 1-decarboxylase: panD (M801_4760).
5) (R)-Pantoate + beta-Alanine <=> Pantothenate. ATP + (R)-Pantoate + beta-Alanine <=> AMP + Diphosphate + Pantothenate (R02473, EC 6.3.2.1). Catalysed by pantoate--beta-alanine ligase: panC (M801_4759).

[Leucine biosynthesis, 2-oxoisovalerate => 2-oxoisocaproate (module M00432, complete in this genome)]
1) 3-Methyl-2-oxobutanoic acid + Acetyl-CoA <=> alpha-Isopropylmalate. alpha-Isopropylmalate + CoA <=> Acetyl-CoA + 3-Methyl-2-oxobutanoic acid + H2O (R01213, EC 2.3.3.13). Catalysed by 2-isopropylmalate synthase: leuA (M801_3783).
2) alpha-Isopropylmalate <=> (2R,3S)-3-Isopropylmalate. alpha-Isopropylmalate <=> 2-Isopropylmaleate + H2O (R03968, EC 4.2.1.33). Catalysed by 3-isopropylmalate/(R)-2-methylmalate dehydratase large subunit: leuC (M801_3095); 3-isopropylmalate/(R)-2-methylmalate dehydratase small subunit: leuD (M801_3094). Then: (2R,3S)-3-Isopropylmalate <=> 2-Isopropylmaleate + H2O (R04001, EC 4.2.1.33). Catalysed by 3-isopropylmalate/(R)-2-methylmalate dehydratase large subunit: leuC; 3-isopropylmalate/(R)-2-methylmalate dehydratase small subunit: leuD.
3) (2R,3S)-3-Isopropylmalate => 4-Methyl-2-oxopentanoate. (2R,3S)-3-Isopropylmalate + NAD+ <=> (2S)-2-Isopropyl-3-oxosuccinate + NADH + H+ (R04426, EC 1.1.1.85). Catalysed by 3-isopropylmalate dehydrogenase: leuB (M801_3092). Then: 4-Methyl-2-oxopentanoate + CO2 <=> (2S)-2-Isopropyl-3-oxosuccinate (R01652). Non-enzymatic.

[dTDP-L-Rha biosynthesis, Glc-1P => dTDP-L-Rha (module M00793, complete in this genome)]
1) D-Glucose 1-phosphate <=> dTDP-glucose. dTTP + D-Glucose 1-phosphate <=> Diphosphate + dTDP-glucose (R02328, EC 2.7.7.24). Catalysed by glucose-1-phosphate thymidylyltransferase: rfbA (M801_5205).
2) dTDP-glucose <=> dTDP-4-oxo-6-deoxy-D-glucose. dTDP-glucose <=> dTDP-4-oxo-6-deoxy-D-glucose + H2O (R06513, EC 4.2.1.46). Catalysed by dTDP-glucose 4,6-dehydratase: rfbB (M801_5203).
3) dTDP-4-oxo-6-deoxy-D-glucose <=> dTDP-4-dehydro-beta-L-rhamnose (R06514, EC 5.1.3.13). Catalysed by dTDP-4-dehydrorhamnose 3,5-epimerase: rfbC (M801_5206).
4) dTDP-4-dehydro-beta-L-rhamnose <=> dTDP-L-rhamnose. dTDP-L-rhamnose + NADP+ <=> dTDP-4-dehydro-beta-L-rhamnose + NADPH + H+ (R02777, EC 1.1.1.133). Catalysed by dTDP-4-dehydrorhamnose reductase: M801_4065, rfbD (M801_5204).

[Phenylalanine biosynthesis, chorismate => phenylpyruvate => phenylalanine (module M00024, complete in this genome)]
1) Chorismate <=> Prephenate (R01715, EC 5.4.99.5). Catalysed by chorismate mutase: M801_5228; chorismate mutase / prephenate dehydratase: pheA (M801_3142).
2) Prephenate <=> Phenylpyruvate. Prephenate <=> Phenylpyruvate + H2O + CO2 (R01373, EC 4.2.1.51, 4.2.1.91). Catalysed by cyclohexadienyl dehydratase: pheC (M801_3463); chorismate mutase / prephenate dehydratase: pheA.
3) Phenylpyruvate <=> L-Phenylalanine. L-Phenylalanine + 2-Oxoglutarate <=> Phenylpyruvate + L-Glutamate (R00694, EC 2.6.1.1, 2.6.1.57, 2.6.1.9). Catalysed by aspartate aminotransferase: M801_898; histidinol-phosphate aminotransferase: M801_2468, hisC; aromatic-amino-acid transaminase: M801_3117.

[Tyrosine biosynthesis, chorismate => arogenate => tyrosine (module M00040, complete in this genome)]
1) Chorismate <=> Prephenate. Reaction R01715 (M801_5228, pheA), as in step 1 of module M00024.
2) Prephenate <=> L-Arogenate. Oxaloacetate + L-Arogenate <=> L-Aspartate + Prephenate (R01731, EC 2.6.1.57). Catalysed by aromatic-amino-acid transaminase: M801_3117.
3) L-Arogenate <=> L-Tyrosine. L-Arogenate + NAD+ <=> L-Tyrosine + CO2 + NADH + H+ (R00732, EC 1.3.1.43). Catalysed by cyclohexadieny/prephenate dehydrogenase / 3-phosphoshikimate 1-carboxyvinyltransferase: aroA.
